Anaplerotic Reactions in an organism or community that the file does not name
Subsystem of 397 (emmaatlls/git_repository_emma), a genome-scale metabolic model of an organism or community that the file does not name. It holds 7 reactions and 9 genes.
The model file names no subsystems; reactions are grouped by the subsystem or pathway that their identifiers have in BiGG, VMH, KEGG or MetaCyc, so a group may be only a fragment of its pathway.

1. Isocitrate lyase, EC 4.1.3.1
   Isocitrate => Glyoxylate + Succinate  (cytosol)
   Genes: NHOLFE_03107

2. Malate synthase, EC 2.3.3.9
   Acetyl-CoA + Glyoxylate + H2O => CoA + H+ + L-Malate  (cytosol)
   Genes: NHOLFE_01288

3. Malic enzyme (NADP), EC 1.1.1.40
   L-Malate + NADP+ => CO2 + NADPH + Pyruvate  (cytosol)
   Genes: NHOLFE_00295

4. Inorganic diphosphatase, EC 3.6.1.1
   H2O + Diphosphate => H+ + 2 Phosphate  (cytosol)
   Genes: NHOLFE_01021 or NHOLFE_01497 or NHOLFE_04785 or NHOLFE_05780

5. Inorganic triphosphatase, EC 3.6.1.25
   H2O + Inorganic triphosphate => H+ + Phosphate + Diphosphate  (cytosol)
   Genes: NHOLFE_01021 or NHOLFE_04785

6. Phosphoenolpyruvate carboxylase, EC 4.1.1.31
   CO2 + H2O + Phosphoenolpyruvate => H+ + Oxaloacetate + Phosphate  (cytosol)
   Genes: NHOLFE_05839

7. Phosphoenolpyruvate carboxykinase, EC 4.1.1.49
   ATP + Oxaloacetate => ADP + CO2 + Phosphoenolpyruvate  (cytosol)
   Genes: NHOLFE_00458